Cardiolipin Biosynthesis CL(12:0(3-OH)/15:0/12:0(3-OH)/15:0) (SMP0669098)

Organism: Escherichia coli (strain SMS-3-5 / SECEC)
Category: Metabolite Pathway / Metabolic
Propagated by homology from SMP0641373

Description:
Phospholipids are membrane components in E. coli. The major phospholipids of E. coli are phosphatidylethanolamine, phosphatidylglycerol, and cardiolipin. All phospholipids contain sn-glycerol-3-phosphate esterified with fatty acids at the sn-1 and sn-2 positions. The reaction starts from a glycerone phosphate (dihydroxyacetone phosphate) produced in glycolysis. The glycerone phosphate is transformed into an sn-glycerol 3-phosphate (glycerol 3 phosphate) by NADPH-driven glycerol-3-phosphate dehydrogenase. sn-Glycerol 3-phosphate is transformed to a 1-acyl-sn-glycerol 3-phosphate (lysophosphatidic acid). This can be achieved by an sn-glycerol-3-phosphate acyltransferase that interacts either with a long-chain acyl-CoA or with an acyl-[acp]. The 1-acyl-sn-glycerol 3-phosphate is transformed into a 1,2-diacyl-sn-glycerol 3-phosphate (phosphatidic acid) through a 1-acylglycerol-3-phosphate O-acyltransferase. This compound is then converted into a CPD-diacylglycerol through a CTP phosphatidate cytididyltransferase. CPD-diacylglycerol can be transformed either into an L-1-phosphatidylserine or an L-1-phosphatidylglycerol-phosphate through a phosphatidylserine synthase or a phosphatidylglycerophosphate synthase, respectively. The L-1-phosphatidylserine transforms into L-1-phosphatidylethanolamine through a phosphatidylserine decarboxylase. On the other hand, L-1-phosphatidylglycerol-phosphate gets transformed into an L-1-phosphatidyl-glycerol through a phosphatidylglycerophosphatase. These 2 products combine to produce a cardiolipin and an ethanolamine. The L-1 phosphatidyl-glycerol can also interact with cardiolipin synthase resulting in a glycerol and a cardiolipin.

References:
PMID 18708504